1897036.0 (lanl/friendlyNets): Porphyrin and chlorophyll metabolism
Organism: Firmicutes bacterium CAG:65_45_313
32 reactions and 17 genes.
The model file names no subsystems; reactions are grouped by the subsystem or pathway that their identifiers have in BiGG, VMH, KEGG or MetaCyc, so a group may be only a fragment of its pathway.

reaction | equation | compartment | EC | gene rule | PMID
L-threonine-O-3-phosphate carboxy-lyase | L-Threonine phosphate + H+ → CO2 + (R)-1-Aminopropan-2-yl phosphate | cytosol | 4.1.1.81 | OLA53318.1 | -
adenosylcobyric acid:(R)-1-aminopropan-2-yl phosphate ligase | (R)-1-Aminopropan-2-yl phosphate + Adenosylcobyric acid + ATP → Adenosyl cobinamide phosphate + ADP + Phosphate + H+ | cytosol | 6.3.1.10 | OLA53319.1 | -
Adenosyl cobinamide phosphate guanyltransferase | GTP + Adenosyl cobinamide phosphate → Adenosylcobinamide-GDP + PPi + H+ | cytosol | 2.7.7.62 | OLA53323.1 | -
Adenosylcobalamin 5'-phosphate synthase | alpha-Ribazole + Adenosylcobinamide-GDP ⇌ Calomide + H+ + GMP | cytosol | 2.7.8.26 | OLA53322.1 | -
adenosylcobyric acid synthase (glutamine-hydrolysing) | Adenosyl cobyrinate diamide + 4 H2O + 4 ATP + 4 L-Glutamine → 4 ADP + 4 Phosphate + 4 L-Glutamate + 4 H+ + Adenosylcobyric acid | cytosol | 6.3.5.10 | OLA53325.1 | -
L-Glutamate:tRNA(Glu) ligase (AMP-forming) | tRNA-Glu + ATP + L-Glutamate → L-Glutamyl-tRNA-Glu + PPi + AMP + H+ | cytosol | 6.1.1.17, 6.1.1.24 | OLA55192.1 or OLA55192.1 | -
L-glutamate-semialdehyde: NADP+ oxidoreductase(L-glutamyl-tRNA(Glu)-forming) | NADPH + H+ + L-Glutamyl-tRNA-Glu → NADP + L-Glutamate1-semialdehyde + tRNA-Glu | cytosol | 1.2.1.70 | - | -
(S)-4-Amino-5-oxopentanoate 4,5-aminomutase | L-Glutamate1-semialdehyde → 5-Aminolevulinate | cytosol | 5.4.3.8 | - | -
5-aminolevulinate hydro-lyase (adding 5-aminolevulinate and cyclizing; porphobilinogen-forming) | 2 5-Aminolevulinate → 2 H2O + H+ + Porphobilinogen | cytosol | 4.2.1.24 | - | -
porphobilinogen:(4-[2-carboxyethyl]-3-[carboxymethyl]pyrrol-2-yl)methyltransferase (hydrolysing) | 4 Porphobilinogen + H2O → Hydroxymethylbilane + 4 NH3 | cytosol | 2.5.1.61, 4.3.1.8 | - | -
Hydroxymethylbilane hydro-lyase(cyclizing) | Hydroxymethylbilane → UroporphyrinogenIII + H2O | cytosol | 4.2.1.75 | - | -
S-Adenosyl-L-methionine:uroporphyrin-III C-methyltransferase | 2 S-Adenosyl-L-methionine + UroporphyrinogenIII → 2 S-Adenosyl-homocysteine + H+ + Precorrin 2 | cytosol | 2.1.1.107 | - | -
cobalt-precorrin-4 methyltransferase | S-Adenosyl-L-methionine + Cobalt-precorrin 4 ⇌ S-Adenosyl-homocysteine + Cobalt-precorrin 5 + H+ | cytosol | 2.1.1.133 | OLA53315.1 | -
S-adenosyl-L-methionine:cobalt-precorrin-5B (C1)-methyltransferase | S-Adenosyl-L-methionine + Cobalt-precorrin 5B ⇌ Cobalt-precorrin 6 + S-Adenosyl-homocysteine + H+ | cytosol | 2.1.1.195 | OLA53316.1 | -
precorrin-3B C17-methyltransferase | Cobalt-precorrin 3 + S-Adenosyl-L-methionine ⇌ S-Adenosyl-homocysteine + Cobalt-precorrin 4 | cytosol | 2.1.1.131 | OLA53313.1 | -
rxn07588 | Cobalt-precorrin 6B + S-Adenosyl-L-methionine ⇌ S-Adenosyl-homocysteine + H+ + Cobalt-precorrin 7 | cytosol | 2.1.1.-, 2.1.1.132 | OLA53312.1 | -
S-adenosyl-L-methionine:cobalt-precorrin-7 C5-methyltransferase | S-Adenosyl-L-methionine + Cobalt-precorrin 7 ⇌ S-Adenosyl-homocysteine + H+ + Cobalt-precorrin 8 | cytosol | 2.1.1.289 | OLA53312.1 | -
precorrin-8X methylmutase | Cobalt-precorrin 8 + 2 H+ ⇌ Cobyrinate | cytosol | 5.4.1.2, 5.4.99.60 | OLA53318.1 or OLA53317.1 | -
cobyrinate:L-glutamine amido-ligase (ADP-forming) | 2 H2O + 2 ATP + 2 L-Glutamine + Cobyrinate → Cob(II)yrinate diamide + 2 ADP + 2 Phosphate + 2 L-Glutamate + 2 H+ | cytosol | 6.3.5.11 | OLA53332.1 | -
S-adenosyl-L-methionine:precorrin-7 C15-methyltransferase (C-12-decarboxylating) | Cobalt-precorrin 7 + S-Adenosyl-L-methionine → CO2 + S-Adenosyl-homocysteine + Cobalt-precorrin 8 | cytosol | 2.1.1.196 | OLA53312.1 | -
precorrin-6A reductase | NADPH + H+ + Cobalt-precorrin 6 ⇌ NADP + Cobalt-precorrin 6B | cytosol | 1.3.1.54 | OLA53312.1 | -
cobalt-precorrin 5A acylhydrolase | H2O + Cobalt-precorrin 5 ⇌ Cobalt-precorrin 5B + Acetaldehyde | cytosol | 3.7.1.12 | OLA53314.1 | -
S-Adenosyl-L-methionine:uroporphyrin-III C-methyltransferase | Precorrin 2 + NAD → NADH + 2 H+ + Sirohydrochlorin | cytosol | 1.3.1.76 | - | -
sirohydrochlorin cobalt-lyase | Co2+ + Sirohydrochlorin ⇌ Cobalt-precorrin 2 + 2 H+ | cytosol | 4.99.1.3 | OLA53334.1 or OLA53328.1 | -
S-Adenosyl-L-methionine:uroporphyrin-III C-methyltransferase | Sirohydrochlorin + Fe2+ → 2 H+ + Siroheme | cytosol | 4.99.1.4 | - | -
adenosylcobyric acid:(R)-1-aminopropan-2-ol ligase (ADP-forming) | 1-Aminopropan-2-ol + ATP + Adenosylcobyric acid → ADP + Phosphate + H+ + Adenosyl cobinamide | cytosol | 6.3.1.10 | OLA53319.1 | -
Adenosyl cobinamide kinase | Adenosyl cobinamide + ATP → ADP + H+ + Adenosyl cobinamide phosphate | cytosol | 2.7.1.156 | OLA53323.1 | -
rxn04413 | GTP + Adenosyl cobinamide → GDP + H+ + Adenosyl cobinamide phosphate | cytosol | 2.7.1.156 | OLA53323.1 | -
Nicotinate-nucleotide:dimethylbenzimidazole phospho-D-ribosyltransferase | Dimethylbenzimidazole + Nicotinate ribonucleotide ⇌ H+ + Niacin + alpha-Ribazole 5'-phosphate | cytosol | 2.4.2.21 | OLA53324.1 | -
alpha-ribazole 5-phosphate phosphatase | alpha-Ribazole 5'-phosphate + H2O → alpha-Ribazole + Phosphate | cytosol | 3.1.3.73 | OLA53320.1 | -
ATP:cobinamide Cobeta-adenosyltransferase | ATP + H+ + Cobinamide → Triphosphate + Adenosyl cobinamide | cytosol | 2.5.1.17 | - | -
7(1)-hydroxychlorophyll-a:NAD+ oxidoreductase | NAD + 7(1)-Hydroxychlorophyll a → NADH + H+ + Chlorophyll b | cytosol | 1.1.1.294 | - | -

Genes: OLA53315.1, OLA53319.1, OLA55192.1, OLA53318.1, OLA53323.1, OLA53325.1, OLA53317.1, OLA53314.1, OLA53334.1, OLA53328.1, OLA53316.1, OLA53320.1, OLA53322.1, OLA53332.1, OLA53324.1, OLA53313.1, OLA53312.1